Glycine, serine, alanine, and threonine metabolism in Anaerococcus tetradius MJR8151
Subsystem of AGORA2 Anaerococcus tetradius MJR8151, a genome-scale metabolic model of Anaerococcus tetradius MJR8151, version 2.01. It holds 7 reactions and 7 genes.

reaction | equation | compartment | EC | gene rule | PMID
CHOLSH: Choline sulfate sulfohydrolase | Choline sulfate + H2O -> Choline + H+ + sulfate | cytosol | 3.1.6.6 | HMPREF3200_RS02810 | -
HSDx: homoserine dehydrogenase (NADH) | L-homoserine + NAD+ <-> L-Aspartate 4-semialdehyde + H+ + NADH | cytosol | 1.1.1.3 | HMPREF3200_RS00270 | -
HSDy: homoserine dehydrogenase (NADPH) | L-homoserine + NADP+ <-> L-Aspartate 4-semialdehyde + H+ + NADPH | cytosol | 1.1.1.3 | HMPREF3200_RS00270 | -
PGCDr: 3-Phospho-D-glycerateNAD+ 2-oxidoreductase | 3-Phospho-D-glycerate + NAD+ <-> 3-phosphonatooxypyruvate(3-) + H+ + NADH | cytosol | 1.1.1.95 | HMPREF3200_RS01865 | -
PSP_L: Phosphoserine Phosphatase (L-Serine) | H2O + O-Phospho-L-serine -> phosphate + L-serine | cytosol | 3.1.3.3 | HMPREF3200_RS06530 or HMPREF3200_RS03705 | -
SARCOX: sarcosine oxidase | H2O + O2 + Sarcosine -> formaldehyde + Glycine + Hydrogen peroxide | cytosol | 1.5.3.1 | HMPREF3200_RS00180 and unknown gene | -
THRD_L: L-Threonine Deaminase | L-threonine -> 2-Oxobutanoate + Ammonium | cytosol | 4.3.1.19 | HMPREF3200_RS05575 | -

Genes: HMPREF3200_RS02810, HMPREF3200_RS00270, HMPREF3200_RS01865, HMPREF3200_RS06530, HMPREF3200_RS03705, HMPREF3200_RS00180, HMPREF3200_RS05575